A KEGG organism pathway
Organism: Mannheimia pernigra 17CN0883 (Prokaryotes > Bacteria > other Gammaproteobacteria > Mannheimia)
Genes are placed on KEGG's reference pathway by orthology. The organism may not use every step.

Reaction sequence 1:
(1) ADP => dADP. dADP + Thioredoxin disulfide + H2O <=> Thioredoxin + ADP (R02017, EC 1.17.4.1). Catalysed by ribonucleoside-diphosphate reductase alpha chain: HV560_04635; ribonucleoside-diphosphate reductase beta chain: HV560_04640.
(2) dADP <=> dATP. ATP + dADP <=> ADP + dATP (R01137, EC 2.7.4.6). Catalysed by nucleoside-diphosphate kinase: ndk (HV560_09450).
(3) New starting compound: GDP => dGDP. dGDP + Thioredoxin disulfide + H2O <=> GDP + Thioredoxin (R02019, EC 1.17.4.1). Catalysed by ribonucleoside-diphosphate reductase alpha chain: HV560_04635; ribonucleoside-diphosphate reductase beta chain: HV560_04640.
(4) dGDP <=> dGTP. ATP + dGDP <=> ADP + dGTP (R01857, EC 2.7.4.6). Catalysed by nucleoside-diphosphate kinase: ndk.
(5) New starting compound: CDP => dCDP. dCDP + Thioredoxin disulfide + H2O <=> Thioredoxin + CDP (R02024, EC 1.17.4.1). Catalysed by ribonucleoside-diphosphate reductase alpha chain: HV560_04635; ribonucleoside-diphosphate reductase beta chain: HV560_04640.
(6) dCDP <=> dCTP. ATP + dCDP <=> ADP + dCTP (R02326, EC 2.7.4.6). Catalysed by nucleoside-diphosphate kinase: ndk.
(7) New starting compound: UDP <=> dUDP. dUDP + Thioredoxin disulfide + H2O <=> Thioredoxin + UDP (R02018, EC 1.17.4.1). Catalysed by ribonucleoside-diphosphate reductase alpha chain: HV560_04635; ribonucleoside-diphosphate reductase beta chain: HV560_04640.
(8) dUDP <=> dUTP. ATP + dUDP <=> ADP + dUTP (R02331, EC 2.7.4.6). Catalysed by nucleoside-diphosphate kinase: ndk.

Reaction sequence 2:
(1) UDP <=> dUDP. Reaction R02018 (HV560_04635, HV560_04640), as in step 7 of reaction sequence 1.
(2) dUDP <=> dUTP. Reaction R02331 (ndk), as in step 8 of reaction sequence 1.
(3) dUTP => dUMP. dUTP + H2O <=> dUMP + Diphosphate (R02100, EC 3.6.1.23). Catalysed by dUTP diphosphatase: dut (HV560_01100).
(4) dUMP => dTMP. dUMP + 5,10-Methylenetetrahydrofolate <=> Dihydrofolate + dTMP (R02101, EC 2.1.1.45). Catalysed by thymidylate synthase: HV560_00270.
(5) dTMP => dTDP. ATP + dTMP <=> ADP + dTDP (R02094, EC 2.7.4.9). Catalysed by dTMP kinase: HV560_03300.
(6) dTDP <=> dTTP. ATP + dTDP <=> ADP + dTTP (R02093, EC 2.7.4.6). Catalysed by nucleoside-diphosphate kinase: ndk.

Reaction sequence 3:
(1) IMP => Xanthosine 5'-phosphate. IMP + NAD+ + H2O <=> Xanthosine 5'-phosphate + NADH + H+ (R01130, EC 1.1.1.205). Catalysed by IMP dehydrogenase: guaB (HV560_07020).
(2) Xanthosine 5'-phosphate => GMP. ATP + Xanthosine 5'-phosphate + Ammonia <=> AMP + Diphosphate + GMP (R01230, EC 6.3.5.2). Catalysed by GMP synthase (glutamine-hydrolysing): guaA (HV560_07040). Alternatively: ATP + Xanthosine 5'-phosphate + L-Glutamine + H2O <=> AMP + Diphosphate + GMP + L-Glutamate (R01231, EC 6.3.5.2). Catalysed by GMP synthase (glutamine-hydrolysing): guaA.
(3) GMP <=> GDP. ATP + GMP <=> ADP + GDP (R00332, EC 2.7.4.8). Catalysed by guanylate kinase: gmk (HV560_10030).
(4) GDP <=> GTP. ATP + GDP <=> ADP + GTP (R00330, EC 2.7.4.6). Catalysed by nucleoside-diphosphate kinase: ndk.

Reaction sequence 4:
(1) UMP <=> UDP. ATP + UMP <=> ADP + UDP (R00158, EC 2.7.4.22). Catalysed by uridylate kinase: pyrH (HV560_08355).
(2) UDP <=> UTP. ATP + UDP <=> ADP + UTP (R00156, EC 2.7.4.6). Catalysed by nucleoside-diphosphate kinase: ndk.
(3) UTP => CTP. ATP + UTP + Ammonia <=> ADP + Orthophosphate + CTP (R00571, EC 6.3.4.2). Catalysed by CTP synthase: HV560_00100. Alternatively: ATP + UTP + L-Glutamine + H2O <=> ADP + Orthophosphate + CTP + L-Glutamate (R00573, EC 6.3.4.2). Catalysed by CTP synthase: HV560_00100.
(4) CTP <=> CDP. ATP + CDP <=> ADP + CTP (R00570, EC 2.7.4.6). Catalysed by nucleoside-diphosphate kinase: ndk.

Reaction sequence 5:
(1) IMP => N6-(1,2-Dicarboxyethyl)-AMP. GTP + IMP + L-Aspartate <=> GDP + Orthophosphate + N6-(1,2-Dicarboxyethyl)-AMP (R01135, EC 6.3.4.4). Catalysed by adenylosuccinate synthase: purA (HV560_09640).
(2) N6-(1,2-Dicarboxyethyl)-AMP => AMP. N6-(1,2-Dicarboxyethyl)-AMP <=> Fumarate + AMP (R01083, EC 4.3.2.2). Catalysed by adenylosuccinate lyase: purB (HV560_08305).
(3) AMP <=> ADP. ATP + AMP <=> 2 ADP (R00127, EC 2.7.4.3). Catalysed by adenylate kinase: adk (HV560_10175).
(4) ADP <=> ATP. ATP + NDP <=> ADP + Nucleoside triphosphate (R00331, EC 2.7.4.6). Catalysed by nucleoside-diphosphate kinase: ndk.

Reaction sequence 6 (genes listed for only part of it):
(1) AMP => IMP. Reaction R00181. No gene is listed for this step.
(2) IMP => Inosine. IMP + H2O <=> Inosine + Orthophosphate (R01126, EC 3.1.3.5). Catalysed by 5'/3'-nucleotidase: surE (HV560_03685); 5'-nucleotidase / UDP-sugar diphosphatase: HV560_07210.
(3) From the substrate of step 1: AMP => Adenosine. AMP + H2O <=> Adenosine + Orthophosphate (R00183, EC 3.1.3.5). Catalysed by 5'/3'-nucleotidase: surE; 5'-nucleotidase / UDP-sugar diphosphatase: HV560_07210.
(4) Adenosine => Inosine. Adenosine + H2O <=> Inosine + Ammonia (R01560, EC 3.5.4.4). Catalysed by purine-nucleoside/S-methyl-5'-thioadenosine phosphorylase / adenosine deaminase: pgeF (HV560_07410).
(5) Inosine <=> Hypoxanthine. Inosine + Orthophosphate <=> Hypoxanthine + alpha-D-Ribose 1-phosphate (R01863, EC 2.4.2.1). Catalysed by purine-nucleoside phosphorylase: deoD (HV560_09790); purine-nucleoside/S-methyl-5'-thioadenosine phosphorylase / adenosine deaminase: pgeF.
(6) Hypoxanthine => Xanthine. Reaction R01768 or R01769. No gene is listed for this step.
(7) Xanthine => Urate. Reaction R02103 or R02107. No gene is listed for this step.

Reaction sequence 7 (genes listed for only part of it):
(1) GMP => Guanosine. GMP + H2O <=> Guanosine + Orthophosphate (R01227, EC 3.1.3.5). Catalysed by 5'/3'-nucleotidase: surE; 5'-nucleotidase / UDP-sugar diphosphatase: HV560_07210.
(2) Guanosine <=> Guanine. Guanosine + Orthophosphate <=> Guanine + alpha-D-Ribose 1-phosphate (R02147, EC 2.4.2.1). Catalysed by purine-nucleoside phosphorylase: deoD; purine-nucleoside/S-methyl-5'-thioadenosine phosphorylase / adenosine deaminase: pgeF.
(3) Guanine => Xanthine. Reaction R01676. No gene is listed for this step.
(4) Xanthine => Urate. Reaction R02103 or R02107. No gene is listed for this step.

Further reactions:
- AMP => Adenine. AMP + H2O <=> Adenine + D-Ribose 5-phosphate (R00182, EC 3.2.2.4). Catalysed by pyrimidine/purine-5'-nucleotide nucleosidase: HV560_05930.
- Adenine <=> AMP. AMP + Diphosphate <=> Adenine + 5-Phospho-alpha-D-ribose 1-diphosphate (R00190, EC 2.4.2.7). Catalysed by adenine phosphoribosyltransferase: apt (HV560_06200).
- Hypoxanthine => IMP. IMP + Diphosphate <=> Hypoxanthine + 5-Phospho-alpha-D-ribose 1-diphosphate (R01132, EC 2.4.2.8). Catalysed by hypoxanthine phosphoribosyltransferase: hpt (HV560_07860).
- dGTP => Deoxyguanosine. dGTP + H2O <=> Deoxyguanosine + Triphosphate (R01856, EC 3.1.5.1). Catalysed by dGTPase: HV560_09420.
- dGMP => Deoxyguanosine. dGMP + H2O <=> Deoxyguanosine + Orthophosphate (R01968, EC 3.1.3.5). Catalysed by 5'/3'-nucleotidase: surE; 5'-nucleotidase / UDP-sugar diphosphatase: HV560_07210.
- Deoxyguanosine <=> Guanine. Deoxyguanosine + Orthophosphate <=> Guanine + 2-Deoxy-D-ribose 1-phosphate (R01969, EC 2.4.2.1). Catalysed by purine-nucleoside phosphorylase: deoD.
- Guanine => GMP. GMP + Diphosphate <=> Guanine + 5-Phospho-alpha-D-ribose 1-diphosphate (R01229, EC 2.4.2.22, 2.4.2.8). Catalysed by hypoxanthine phosphoribosyltransferase: hpt; xanthine phosphoribosyltransferase: gpt (HV560_10035).
- dGMP <=> dGDP. ATP + dGMP <=> ADP + dGDP (R02090, EC 2.7.4.8). Catalysed by guanylate kinase: gmk.
- CMP => Cytosine. CMP + H2O <=> Cytosine + D-Ribose 5-phosphate (R00510, EC 3.2.2.10). Catalysed by pyrimidine/purine-5'-nucleotide nucleosidase: HV560_05930.
- Uracil => UMP. UMP + Diphosphate <=> Uracil + 5-Phospho-alpha-D-ribose 1-diphosphate (R00966, EC 2.4.2.9). Catalysed by uracil phosphoribosyltransferase: upp (HV560_06405); pyrimidine operon attenuation protein / uracil phosphoribosyltransferase: pyrR (HV560_06470).
- UMP => Uridine. UMP + H2O <=> Uridine + Orthophosphate (R00963, EC 3.1.3.5, 3.1.3.-). Catalysed by 5'/3'-nucleotidase: surE; pyrimidine 5'-nucleotidase: yjjG (HV560_00115); 5'-nucleotidase / UDP-sugar diphosphatase: HV560_07210.
- Uridine => UMP. ATP + Uridine <=> ADP + UMP (R00964, EC 2.7.1.48). Catalysed by uridine kinase: udk (HV560_08685).
- UMP => Uracil. UMP + H2O <=> Uracil + D-Ribose 5-phosphate (R12955, EC 3.2.2.10). Catalysed by pyrimidine/purine-5'-nucleotide nucleosidase: HV560_05930.
- Uridine => UMP. GTP + Uridine <=> GDP + UMP (R00968, EC 2.7.1.48). Catalysed by uridine kinase: udk.
- Uridine => Uracil. Uridine + H2O <=> Uracil + D-Ribose (R01080, EC 3.2.2.3). Catalysed by inosine/uridine nucleosidase: HV560_02405.
- Uridine <=> Uracil. Uridine + Orthophosphate <=> Uracil + alpha-D-Ribose 1-phosphate (R01876, EC 2.4.2.3). Catalysed by uridine phosphorylase: udp (HV560_02270).
- CMP => Cytidine. CMP + H2O <=> Cytidine + Orthophosphate (R00511, EC 3.1.3.5, 3.1.3.-). Catalysed by 5'/3'-nucleotidase: surE; pyrimidine 5'-nucleotidase: yjjG; 5'-nucleotidase / UDP-sugar diphosphatase: HV560_07210.
- Cytidine => CMP. ATP + Cytidine <=> ADP + CMP (R00513, EC 2.7.1.48). Catalysed by uridine kinase: udk.
- CMP <=> CDP. ATP + CMP <=> ADP + CDP (R00512, EC 2.7.4.25). Catalysed by CMP/dCMP kinase: cmk (HV560_07175).
- Cytidine => CMP. GTP + Cytidine <=> GDP + CMP (R00517, EC 2.7.1.48). Catalysed by uridine kinase: udk.
- Cytidine => Uridine. Cytidine + H2O <=> Uridine + Ammonia (R01878, EC 3.5.4.5). Catalysed by cytidine deaminase: cdd (HV560_06145).
- dUMP => dUDP. ATP + dUMP <=> ADP + dUDP (R02098, EC 2.7.4.9). Catalysed by dTMP kinase: HV560_03300.
- dUMP => Deoxyuridine. dUMP + H2O <=> Deoxyuridine + Orthophosphate (R02102, EC 3.1.3.5, 3.1.3.-). Catalysed by 5'/3'-nucleotidase: surE; pyrimidine 5'-nucleotidase: yjjG; 5'-nucleotidase / UDP-sugar diphosphatase: HV560_07210.
- Deoxyuridine => dUMP. ATP + Deoxyuridine <=> ADP + dUMP (R02099, EC 2.7.1.21). Catalysed by thymidine kinase: HV560_07515.
- dCMP => Deoxycytidine. dCMP + H2O <=> Deoxycytidine + Orthophosphate (R01664, EC 3.1.3.5, 3.1.3.-). Catalysed by 5'/3'-nucleotidase: surE; pyrimidine 5'-nucleotidase: yjjG; 5'-nucleotidase / UDP-sugar diphosphatase: HV560_07210.
- dCMP <=> dCDP. ATP + dCMP <=> ADP + dCDP (R01665, EC 2.7.4.25). Catalysed by CMP/dCMP kinase: cmk.
- Deoxycytidine => Deoxyuridine. Deoxycytidine + H2O <=> Deoxyuridine + Ammonia (R02485, EC 3.5.4.5). Catalysed by cytidine deaminase: cdd.
- dCTP => dUTP. dCTP + H2O <=> dUTP + Ammonia (R02325, EC 3.5.4.13). Catalysed by dCTP deaminase: dcd (HV560_08690).
- dTMP => Thymidine. dTMP + H2O <=> Thymidine + Orthophosphate (R01569, EC 3.1.3.5, 3.1.3.-). Catalysed by 5'/3'-nucleotidase: surE; pyrimidine 5'-nucleotidase: yjjG; 5'-nucleotidase / UDP-sugar diphosphatase: HV560_07210.
- Thymidine => dTMP. ATP + Thymidine <=> ADP + dTMP (R01567, EC 2.7.1.21). Catalysed by thymidine kinase: HV560_07515.
- dTMP => Thymine. dTMP + H2O <=> Thymine + 2-Deoxy-D-ribose 1-phosphate (R12956, EC 3.2.2.10). Catalysed by pyrimidine/purine-5'-nucleotide nucleosidase: HV560_05930.
- dTTP => dTMP. dTTP + H2O <=> dTMP + Diphosphate (R11323, EC 3.6.1.9). Catalysed by nucleoside triphosphate diphosphatase: mazG (HV560_08035).
- Inosine => Hypoxanthine. Inosine + H2O <=> Hypoxanthine + D-Ribose (R01770, EC 3.2.2.2). Catalysed by inosine/uridine nucleosidase: HV560_02405.
- Adenosine <=> Adenine. Adenosine + Orthophosphate <=> Adenine + alpha-D-Ribose 1-phosphate (R01561, EC 2.4.2.1). Catalysed by purine-nucleoside phosphorylase: deoD; purine-nucleoside/S-methyl-5'-thioadenosine phosphorylase / adenosine deaminase: pgeF.
- Xanthine => Xanthosine 5'-phosphate. Xanthosine 5'-phosphate + Diphosphate <=> Xanthine + 5-Phospho-alpha-D-ribose 1-diphosphate (R02142, EC 2.4.2.22, 2.4.2.8). Catalysed by hypoxanthine phosphoribosyltransferase: hpt; xanthine phosphoribosyltransferase: gpt.
- Xanthosine 5'-phosphate => Xanthosine. Xanthosine 5'-phosphate + H2O <=> Xanthosine + Orthophosphate (R02719, EC 3.1.3.5). Catalysed by 5'/3'-nucleotidase: surE; 5'-nucleotidase / UDP-sugar diphosphatase: HV560_07210.
- Xanthosine <=> Xanthine. Xanthosine + Orthophosphate <=> Xanthine + alpha-D-Ribose 1-phosphate (R02297, EC 2.4.2.1). Catalysed by purine-nucleoside phosphorylase: deoD.
- ATP => AMP. ATP + H2O <=> AMP + Diphosphate (R00087, EC 3.6.1.9). Catalysed by nucleoside triphosphate diphosphatase: mazG.
- GTP => GMP. GTP + H2O <=> GMP + Diphosphate (R00426, EC 3.6.1.9). Catalysed by nucleoside triphosphate diphosphatase: mazG.
- UTP => UMP. UTP + H2O <=> UMP + Diphosphate (R00662, EC 3.6.1.9). Catalysed by nucleoside triphosphate diphosphatase: mazG.
- CTP => CMP. CTP + H2O <=> CMP + Diphosphate (R00515, EC 3.6.1.9). Catalysed by nucleoside triphosphate diphosphatase: mazG.
- XTP => Xanthosine 5'-phosphate. XTP + H2O <=> Xanthosine 5'-phosphate + Diphosphate (R02720, EC 3.6.1.66). Catalysed by XTP/dITP diphosphohydrolase: rdgB (HV560_07330).
- dIDP <=> dITP. ATP + dIDP <=> ADP + dITP (R03530, EC 2.7.4.6). Catalysed by nucleoside-diphosphate kinase: ndk.
- dITP => 2'-Deoxyinosine 5'-phosphate. dITP + H2O <=> 2'-Deoxyinosine 5'-phosphate + Diphosphate (R03531, EC 3.6.1.66). Catalysed by XTP/dITP diphosphohydrolase: rdgB.
- 2'-Deoxyinosine 5'-phosphate => Deoxyinosine. 2'-Deoxyinosine 5'-phosphate + H2O <=> Deoxyinosine + Orthophosphate (R12958, EC 3.1.3.5). Catalysed by 5'/3'-nucleotidase: surE; 5'-nucleotidase / UDP-sugar diphosphatase: HV560_07210.
- Deoxyinosine <=> Hypoxanthine. Deoxyinosine + Orthophosphate <=> Hypoxanthine + 2-Deoxy-D-ribose 1-phosphate (R02748, EC 2.4.2.1). Catalysed by purine-nucleoside phosphorylase: deoD.
- IDP <=> ITP. ATP + IDP <=> ADP + ITP (R00722, EC 2.7.4.6). Catalysed by nucleoside-diphosphate kinase: ndk.
- dAMP <=> dADP. ATP + dAMP <=> ADP + dADP (R01547, EC 2.7.4.3). Catalysed by adenylate kinase: adk.
- dAMP => Deoxyadenosine. dAMP + H2O <=> Deoxyadenosine + Orthophosphate (R02088, EC 3.1.3.5). Catalysed by 5'/3'-nucleotidase: surE; 5'-nucleotidase / UDP-sugar diphosphatase: HV560_07210.
- Deoxyadenosine <=> Adenine. Deoxyadenosine + Orthophosphate <=> Adenine + 2-Deoxy-D-ribose 1-phosphate (R02557, EC 2.4.2.1). Catalysed by purine-nucleoside phosphorylase: deoD.

The pathway described above: Nucleotide metabolism - Mannheimia pernigra 17CN0883
KEGG pathway mpeg01232
Class: Pathway map

Modules complete in this genome:
- Adenine ribonucleotide biosynthesis, IMP => ADP,ATP (M00049)
- Guanine ribonucleotide biosynthesis, IMP => GDP,GTP (M00050)
- Pyrimidine ribonucleotide biosynthesis, UMP => UDP/UTP,CDP/CTP (M00052)
- Deoxyribonucleotide biosynthesis, ADP/GDP/CDP/UDP => dATP/dGTP/dCTP/dUTP (M00053)
- Pyrimidine deoxyribonucleotide biosynthesis, UDP => dTTP (M00938)
